# Glycine, serine and threonine metabolism - Lactococcus lactis subsp. lactis KLDS 4.0325
KEGG pathway lld00260
Organism: Lactococcus lactis subsp. lactis KLDS 4.0325 (Prokaryotes > Bacteria > Bacilli > Lactococcus)
The steps and any description are KEGG's general ones. This genome's genes are matched to them by orthology.
Class: Metabolism > Amino acid metabolism

Threonine biosynthesis, aspartate => homoserine => threonine (module M00018, complete in this genome)
Step 1: L-Aspartate => 4-Phospho-L-aspartate. ATP + L-Aspartate <=> ADP + 4-Phospho-L-aspartate (R00480, EC 2.7.2.4). Catalysed by aspartate kinase: P620_04070.
Step 2: 4-Phospho-L-aspartate => L-Aspartate 4-semialdehyde. L-Aspartate 4-semialdehyde + Orthophosphate + NADP+ <=> 4-Phospho-L-aspartate + NADPH + H+ (R02291, EC 1.2.1.11). Catalysed by aspartate-semialdehyde dehydrogenase: P620_09135.
Step 3: L-Aspartate 4-semialdehyde <=> L-Homoserine. L-Homoserine + NAD+ <=> L-Aspartate 4-semialdehyde + NADH + H+ (R01773, EC 1.1.1.3). Catalysed by homoserine dehydrogenase: P620_06280. Alternatively: L-Homoserine + NADP+ <=> L-Aspartate 4-semialdehyde + NADPH + H+ (R01775, EC 1.1.1.3). Catalysed by homoserine dehydrogenase: P620_06280.
Step 4: L-Homoserine => O-Phospho-L-homoserine. ATP + L-Homoserine <=> ADP + O-Phospho-L-homoserine (R01771, EC 2.7.1.39). Catalysed by homoserine kinase: P620_06285.
Step 5: O-Phospho-L-homoserine => L-Threonine. O-Phospho-L-homoserine + H2O <=> L-Threonine + Orthophosphate (R01466, EC 4.2.3.1). Catalysed by threonine synthase: P620_12160.

Serine biosynthesis, glycerate-3P => serine (module M00020, complete in this genome)
Step 1: 3-Phospho-D-glycerate <=> 3-Phosphonooxypyruvate. 3-Phospho-D-glycerate + NAD+ <=> 3-Phosphonooxypyruvate + NADH + H+ (R01513, EC 1.1.1.95). Catalysed by D-3-phosphoglycerate dehydrogenase / 2-oxoglutarate reductase: P620_03440.
Step 2: 3-Phosphonooxypyruvate <=> O-Phospho-L-serine. O-Phospho-L-serine + 2-Oxoglutarate <=> 3-Phosphonooxypyruvate + L-Glutamate (R04173, EC 2.6.1.52). Catalysed by phosphoserine aminotransferase: P620_03435.
Step 3: O-Phospho-L-serine => L-Serine. O-Phospho-L-serine + H2O <=> L-Serine + Orthophosphate (R00582, EC 3.1.3.3). Catalysed by phosphoserine phosphatase: serB (P620_03445).

Further reactions
* Glycine <=> L-Serine. 5,10-Methylenetetrahydrofolate + Glycine + H2O <=> Tetrahydrofolate + L-Serine (R00945, EC 2.1.2.1). Catalysed by glycine hydroxymethyltransferase: glyA (P620_03425).
* L-Serine => Pyruvate. L-Serine <=> Pyruvate + Ammonia (R00220, EC 4.3.1.17, 4.3.1.19). Catalysed by L-serine dehydratase: sdaAB (P620_04495), sdaAA (P620_04500); threonine dehydratase: P620_06975.
* Dihydrolipoylprotein => Lipoylprotein. Dihydrolipoylprotein + NAD+ <=> Lipoylprotein + NADH + H+ (R03815, EC 1.8.1.4). Catalysed by dihydrolipoyl dehydrogenase: lpdA (P620_00225).
* L-Threonine => 2-Oxobutanoate. L-Threonine <=> 2-Oxobutanoate + Ammonia (R00996, EC 4.3.1.19). Catalysed by threonine dehydratase: P620_06975.
* L-Serine => L-Tryptophan. L-Serine + Indoleglycerol phosphate <=> L-Tryptophan + D-Glyceraldehyde 3-phosphate + H2O (R02722, EC 4.2.1.20). Catalysed by tryptophan synthase alpha chain: P620_07995; tryptophan synthase beta chain: trpB (P620_08000).
* D-Glycerate => 2-Phospho-D-glycerate. D-Glycerate + ATP <=> 2-Phospho-D-glycerate + ADP (R08572, EC 2.7.1.165). Catalysed by glycerate 2-kinase: P620_04640.
* 2-Phospho-D-glycerate <=> 3-Phospho-D-glycerate (R01518, EC 5.4.2.11). Catalysed by 2,3-bisphosphoglycerate-dependent phosphoglycerate mutase: P620_09630, P620_02125.

Modules complete in this genome
* Serine biosynthesis, glycerate-3P => serine (M00020)
* Threonine biosynthesis, aspartate => homoserine => threonine (M00018)
